Path2Models BMID000000141318: Caprolactam degradation
Organism: Rickettsia prowazekii str. BuV67-CWPP
2 reactions and 1 gene.
The model assigns no subsystems; reactions are grouped by the KEGG pathway of their KEGG reaction, so a group may be only a fragment of its pathway. Arrows are two-way because the pipeline did not curate directions.

1. (S)-3-hydroxyacyl-CoA:NAD+ oxidoreductase (MNXR60328_i), EC 1.1.1.157, 1.1.1.35
   H(+) + NADH(2-) + 3-oxoadipyl-CoA(5-) ⇌ 3-hydroxyadipyl-CoA + NAD(+)  (intracellular)
   Genes: MA1_02675

2. (3S)-3-hydroxyacyl-CoA hydro-lyase (MNXR60329_i), EC 4.2.1.17
   H2O + 2,3-didehydroadipoyl-CoA ⇌ 3-hydroxyadipyl-CoA  (intracellular)
   Genes: MA1_02675